Glyoxylate and dicarboxylate metabolism in an organism or community that the file does not name
Subsystem of Seed224308_1_SEED_model: B. subtilis (wbryant/incognito), a genome-scale metabolic model of an organism or community that the file does not name. It holds 13 reactions and 18 genes.
The model file names no subsystems; reactions are grouped by the subsystem or pathway that their identifiers have in BiGG, VMH, KEGG or MetaCyc, so a group may be only a fragment of its pathway.

reaction | equation | compartment | EC | gene rule | PMID
glycolaldehyde:NAD+ oxidoreductase | H2O + NAD + Glycolaldehyde <=> 2 H+ + NADH + Glycolate | cytosol | 1.2.1.21 | 0000000.0.peg.0 | -
(S)-2-Hydroxy-acid:oxygen 2-oxidoreductase | O2 + Glycolate => Glyoxalate + H2O2 | cytosol | 1.1.3.15 | Bsu2864 and Bsu2865 | -
4-Hydroxy-2-oxoglutarate glyoxylate-lyase | 4-Hydroxy-2-oxoglutarate <=> Pyruvate + Glyoxalate | cytosol | 4.1.1.3 | Bsu2210 | -
Glycolate:NADP+ oxidoreductase | NADP + Glycolate <=> H+ + Glyoxalate + NADPH | cytosol | 1.1.1.79 | Bsu1856 or Bsu3465 | -
Glycolate:NAD+ oxidoreductase | NAD + Glycolate <=> H+ + Glyoxalate + NADH | cytosol | 1.1.1.29 | Bsu1856 or Bsu3465 | -
(R)-Glycerate:NAD+ oxidoreductase | NAD + Glycerate <=> Tartronate semialdehyde + H+ + NADH | cytosol | 1.1.1.60 | Bsu1398 | -
(R)-Glycerate:NADP+ oxidoreductase | NADP + Glycerate <=> Tartronate semialdehyde + H+ + NADPH | cytosol | 1.1.1.60 | Bsu1398 | -
10-Formyltetrahydrofolate amidohydrolase | 10-Formyltetrahydrofolate + H2O => H+ + Tetrahydrofolate + Formate | cytosol | 3.5.1.10 | Bsu1313 | -
Formate:NAD+ oxidoreductase | NAD + Formate => CO2 + NADH | cytosol | 1.2.1.2 | Bsu1217 or Bsu1857 or Bsu2718 or Bsu3669 or Bsu4090 | -
L-Glutamate:ferredoxin oxidoreductase (transaminating) | 2 Oxidizedferredoxin + 2 L-Glutamate <=> 2 H+ + 2 Reducedferredoxin + 2-Oxoglutarate + L-Glutamine | cytosol | 1.4.7.1 | Bsu0660 | -
meso-Tartaric acid:NAD+ oxidoreductase | meso-Tartrate + NAD <=> H+ + Oxaloglycolate + NADH | cytosol | 1.1.1.93 | Bsu0401 | -
tartrate dehydrogenase | Tartrate + NAD <=> H+ + Oxaloglycolate + NADH | cytosol | 1.1.1.93 | Bsu0401 | -
hydrogen-peroxide:hydrogen-peroxide oxidoreductase | 2 H2O2 => 2 H2O + O2 | cytosol | 1.11.1.6 | Bsu3859 or Bsu3901 or Bsu0881 | -

Genes: 0000000.0.peg.0, Bsu2210, Bsu1398, Bsu1217, Bsu1857, Bsu2718, Bsu3669, Bsu4090, Bsu2864, Bsu2865, Bsu1313, Bsu0660, Bsu0401, Bsu3859, Bsu3901, Bsu0881, Bsu1856, Bsu3465